# Nitrogen cycle - Diospyros lotus (date-plum)
KEGG pathway dlt01310
Organism: Diospyros lotus (date-plum) (Eukaryotes > Plants > Eudicots > Ebony family)
Projected from a reference pathway through KEGG orthologs, so not all of it need apply to this organism.
Only part of this genome's gene assignments is listed here.
Class: Pathway map

[Reactions]
* Nitrate => Nitrite. Nitrite + NADP+ + H2O <=> Nitrate + NADPH + H+ (R00796, EC 1.7.1.2, 1.7.1.3). Catalysed by nitrate reductase (NAD(P)H): 127808322.

[Modules complete in this genome]
* Assimilatory nitrate reduction, nitrate => ammonia (M00531)
